One subsystem of halo_metacyc_kegg (Halo-GEM), a genome-scale metabolic model of an organism that the file does not name: 3 reactions and 14 genes.

1. cytochrome c oxidase;cytochrome oxidase, EC 7.1.1.9
   4 A-REDUCED-TORY-PROTEIN + oxygen + 4 H+ → 4 Cytochromes-C-Oxidized + 2 H2O  (system)
   Genes: TD01GL001364 or TD01GL001365 or TD01GL001716 or TD01GL001717 or TD01GL001719 or TD01GL003035 or TD01GL003036 or TD01GL003038

2. NADH dehydrogenase;NADH-ubiquinone oxidoreductase;proton-translocating NADH-quinone oxidoreductase;NADH:ubiquinone oxidoreductase (H+-transporting), EC 7.1.1.2
   NADH + H+ + UQ ⇌ NAD+ + UQH2  (system)
   Genes: TD01GL000065 or TD01GL002642

3. succinate dehydrogenase;succinate:quinone oxidoreductase;succinate dehydrogenase (ubiquinone);succinate-ubiquinone reductase, EC 1.3.5.1
   succinate + UQ → fumarate + UQH2  (system)
   Genes: TD01GL001054 or TD01GL001055 or TD01GL001056 or TD01GL001057

Subsystem: aerobic respiration I (cytochrome c)